Organism: Homo sapiens
Category: Metabolic

Summary:
A triglyceride (TG, triacylglycerol, TAG, or triacylglyceride) is an ester derived from glycerol and three fatty acids. Triglycerides are the main constituents of body fat in humans and other animals, as well as vegetable fat. They are also present in the blood to enable the bidirectional transference of adipose fat and blood glucose from the liver, and are a major component of human skin oils. (Wikipedia) De novo biosynthesis of triglycerides is also known as the phosphatidic acid pathway, and it is mainly associated with the liver and adipose tissue. All membrane-localized enzymes are coloured dark green in the image. First, dihydroxyacetone phosphate (or glycerone phosphate) from glycolysis is used by the cytosolic enzyme glycerol-3-phosphate dehydrogenase [NAD(+)] to synthesize sn-glycerol 3-phosphate. Second, the mitochondrial outer membrane enzyme glycerol-3-phosphate acyltransferase esterifies an acyl-group to the sn-1 position of sn-glycerol 3-phosphate to form 1-acyl-sn-glycerol 3-phosphate (lysophosphatidic acid or LPA). The next three steps are localized to the endoplasmic reticulum membrane. The enzyme 1-acyl-sn-glycerol-3-phosphate acyltransferase converts LPA into phosphatidic acid (1,2-diacyl-sn-glycerol 3-phosphate) by esterifying an acyl-group to the sn-2 position of the glycerol backbone. Next, magnesium-dependent phosphatidate phosphatase catalyzes the conversion of phosphatidic acid into diacylglycerol. Last, the enzyme diacylglycerol O-acyltransferase synthesizes triacylglycerol from diacylglycerol and a fatty acyl-CoA.

Reactions and transport:
1. NADH + Dihydroxyacetone phosphate + Hydrogen Ion => NAD + Glycerol 3-phosphate; enzyme: Glycerol-3-phosphate dehydrogenase [NAD(+)], cytoplasmic (GPD1)
2. Docosanoyl-CoA + Glycerol 3-phosphate => Coenzyme A + LPA(22:0/0:0); enzyme: Glycerol-3-phosphate acyltransferase 1, mitochondrial (GPAM)
3. Isoheneicosanoyl-CoA + LPA(22:0/0:0) => Coenzyme A + PA(22:0/i-21:0); enzyme: 1-acyl-sn-glycerol-3-phosphate acyltransferase alpha (AGPAT1)
4. Water + PA(22:0/i-21:0) => DG(22:0/i-21:0/0:0) + Phosphate; enzyme: Phosphatidate phosphatase LPIN1 (LPIN1)
5. Isohexadecanoyl-CoA + DG(22:0/i-21:0/0:0) => Coenzyme A + TG(22:0/i-21:0/i-16:0); enzyme: Diacylglycerol O-acyltransferase 1 (DGAT1)

Linked pathways:
Glycolysis via Dihydroxyacetone phosphate

Proteins:
Glycerol-3-phosphate acyltransferase 1, mitochondrial (GPAM, Q9HCL2); Glycerol-3-phosphate dehydrogenase [NAD(+)], cytoplasmic (GPD1, P21695); 1-acyl-sn-glycerol-3-phosphate acyltransferase alpha (AGPAT1, Q99943); Diacylglycerol O-acyltransferase 1 (DGAT1, O75907); Phosphatidate phosphatase LPIN1 (LPIN1, Q14693)

Metabolites:
Coenzyme A; DG(22:0/i-21:0/0:0); Dihydroxyacetone phosphate; Docosanoyl-CoA; Glycerol 3-phosphate; Hydrogen Ion; Isoheneicosanoyl-CoA; Isohexadecanoyl-CoA; LPA(22:0/0:0); NAD; NADH; PA(22:0/i-21:0); Phosphate; TG(22:0/i-21:0/i-16:0); Water

References:
PMID 18238778, PMID 21873652, PMID 16214399, PMID 8944226, PMID 24549054, PMID 7772607, PMID 14702039, PMID 17974005

Pathway: De Novo Triacylglycerol Biosynthesis TG(22:0/i-21:0/i-16:0) (SMP0036761, PW037663)